A KEGG organism pathway
Organism: Pseudomonas aeruginosa M18 (Prokaryotes > Bacteria > other Gammaproteobacteria > Pseudomonas)
Derived from the reference map by orthology, which does not show that the pathway is active here.

## Reactions
- D-Glucose 1-phosphate => dTDP-glucose. dTTP + D-Glucose 1-phosphate <=> Diphosphate + dTDP-glucose (R02328, EC 2.7.7.24). Catalysed by glucose-1-phosphate thymidylyltransferase: rmlA (PAM18_5280).
- dTDP-glucose => dTDP-4-oxo-6-deoxy-D-glucose. dTDP-glucose <=> dTDP-4-oxo-6-deoxy-D-glucose + H2O (R06513, EC 4.2.1.46). Catalysed by dTDP-glucose 4,6-dehydratase: rmlB (PAM18_5278).

## Compounds on the reference map, across all species
D-Glucose 1-phosphate; dTDP-glucose; dTDP-4-amino-4,6-dideoxy-D-glucose; Acarbose; dTDP-4-oxo-6-deoxy-D-glucose; Validamycin A; 2-epi-5-epi-Valiolone; 2-epi-5-epi-Valiolone 7-phosphate; 5-epi-Valiolone 7-phosphate; 5-epi-Valiolone; 2-Keto-5-epi-valiolone; Valienone; Valienone 7-phosphate; Salbostatin; Cetoniacytone A; Validoxylamine A; alpha-D-Sedoheptulopyranose 7-phosphate; Acarbose 7IV-phosphate; 5-epi-Valiolol 7-phosphate; 1-epi-Valienol 7-phosphate; 1,7-Diphospho-1-epi-valienol; NDP-1-epi-valienol 7-phosphate; dTDP-acarviose-7-phosphate; 1-epi-Valienol 1-phosphate; NDP-1-epi-valienol; Salbostatin 6'-phosphate; Validamine 7-phosphate; Validone 7-phosphate; Validoxylamine A 7'-phosphate; 2-Amino-5-epi-valiolone; 2-Aminovalienone; Cetoniacytone B; Validamycin B; Valienol 1-phosphate; GDP-valienol; Valienol 7-phosphate

This pathway is Acarbose and validamycin biosynthesis - Pseudomonas aeruginosa M18.
KEGG pathway paf00525
Class: Metabolism > Biosynthesis of other secondary metabolites

## Related pathways
- Pentose phosphate pathway; Amino sugar and nucleotide sugar metabolism
